Pathway: Metabolic pathways - Escherichia coli O6:K2:H1 CFT073 (UPEC) (part 8 of 9)
KEGG pathway ecc01100
Organism: Escherichia coli O6:K2:H1 CFT073 (UPEC) (Prokaryotes > Bacteria > Enterobacteria > Escherichia)
The steps and any description are KEGG's general ones. This genome's genes are matched to them by orthology.

Further reactions:
* 3-Dehydroshikimate <=> Shikimate. Shikimate + NAD+ <=> 3-Dehydroshikimate + NADH + H+ (R06847, EC 1.1.1.282). Catalysed by quinate/shikimate dehydrogenase: ydiB.
* Pyridoxal phosphate <=> Pyridoxamine phosphate. Pyridoxamine phosphate + H2O + Oxygen <=> Pyridoxal phosphate + Ammonia + Hydrogen peroxide (R00277, EC 1.4.3.5). Catalysed by pyridoxamine 5'-phosphate oxidase: pdxH.
* Pyridoxamine phosphate <=> Pyridoxamine. ATP + Pyridoxamine <=> ADP + Pyridoxamine phosphate (R02493, EC 2.7.1.35). Catalysed by pyridoxine kinase: pdxY, pdxK.
* D-Glucono-1,5-lactone <=> D-Glucose. D-Glucose + Ubiquinone <=> D-Glucono-1,5-lactone + Ubiquinol (R06620, EC 1.1.5.2). Catalysed by quinoprotein glucose dehydrogenase: gcd (c0153).
* D-Gluconic acid <=> 6-Phospho-D-gluconate. ATP + D-Gluconic acid <=> ADP + 6-Phospho-D-gluconate (R01737, EC 2.7.1.12). Catalysed by gluconokinase: gntK (c4225), idnK (c5369).
* 2-Dehydro-3-deoxy-D-gluconate <=> (4S)-4,6-Dihydroxy-2,5-dioxohexanoate. 2-Dehydro-3-deoxy-D-gluconate + NAD+ <=> (4S)-4,6-Dihydroxy-2,5-dioxohexanoate + NADH + H+ (R01542, EC 1.1.1.127). Catalysed by 2-dehydro-3-deoxy-D-gluconate 5-dehydrogenase: kduD (c3439).
* O-Phospho-L-serine <=> L-Cysteine. O-Phospho-L-serine + Hydrogen sulfide <=> L-Cysteine + Orthophosphate (R07274, EC 2.5.1.47). Catalysed by cysteine synthase: cysK.
* Thiamine <=> Thiamin monophosphate. ATP + Thiamine <=> ADP + Thiamin monophosphate (R02134, EC 2.7.1.89). Catalysed by thiamine kinase: ycfN (c1379).
* Thymine <=> Thymidine. Thymidine + Orthophosphate <=> Thymine + 2-Deoxy-D-ribose 1-phosphate (R01570, EC 2.4.2.2, 2.4.2.4). Catalysed by thymidine phosphorylase: deoA (c5466); purine/pyrimidine-nucleoside phosphorylase: yaiE.
* Thymidine <=> dTMP. ATP + Thymidine <=> ADP + dTMP (R01567, EC 2.7.1.21). Catalysed by thymidine kinase: tdk (c1703).
* dTTP <=> dTMP. dTTP + H2O <=> dTMP + Diphosphate (R11323, EC 3.6.1.9, 3.6.1.-). Catalysed by nucleoside triphosphate diphosphatase: mazG; nucleoside triphosphate pyrophosphatase: yhdE.
* dTMP <=> Thymine. dTMP + H2O <=> Thymine + 2-Deoxy-D-ribose 1-phosphate (R12956, EC 3.2.2.10). Catalysed by pyrimidine/purine-5'-nucleotide nucleosidase: ygdH.
* Thymidine <=> dTMP. dTMP + H2O <=> Thymidine + Orthophosphate (R01569, EC 3.1.3.5, 3.1.3.89, 3.1.3.-). Catalysed by 5'-nucleotidase: nagD; 5'/3'-nucleotidase: surE; 5'-nucleotidase: yfdR; 5'-deoxynucleotidase: yfbR; pyrimidine 5'-nucleotidase: yjjG; 5'-nucleotidase / UDP-sugar diphosphatase: ushA.
* 7,8-Diaminononanoate <=> 8-Amino-7-(carboxyamino)nonanoate. 7,8-Diaminononanoate + CO2 <=> 8-Amino-7-(carboxyamino)nonanoate (R12933, EC 6.3.3.3). Catalysed by dethiobiotin synthetase: bioD, ynfK.
* 3-Hydroxypimeloyl-CoA <=> 3-Oxopimeloyl-CoA. 3-Hydroxypimeloyl-CoA + NAD+ <=> 3-Oxopimeloyl-CoA + NADH + H+ (R05305, EC 1.1.1.35). Catalysed by 3-hydroxyacyl-CoA dehydrogenase / enoyl-CoA hydratase / 3-hydroxybutyryl-CoA epimerase: c2886; 3-hydroxyacyl-CoA dehydrogenase / enoyl-CoA hydratase / 3-hydroxybutyryl-CoA epimerase / enoyl-CoA isomerase: fadB.
* 3-Oxopimeloyl-CoA <=> Glutaryl-CoA. 3-Oxopimeloyl-CoA + CoA <=> Glutaryl-CoA + Acetyl-CoA (R05586, EC 2.3.1.16). Catalysed by acetyl-CoA acyltransferase: c2887, fadA.
* Biotin <=> Biotinyl-5'-AMP. ATP + Biotin <=> Diphosphate + Biotinyl-5'-AMP (R01074, EC 6.3.4.15). Catalysed by BirA family transcriptional regulator, biotin operon repressor / biotin---[acetyl-CoA-carboxylase] ligase: birA (c4932).
* Biotinyl-5'-AMP <=> Holo-[carboxylase]. Biotinyl-5'-AMP + Apo-[carboxylase] <=> AMP + Holo-[carboxylase] (R05145, EC 6.3.4.15). Catalysed by BirA family transcriptional regulator, biotin operon repressor / biotin---[acetyl-CoA-carboxylase] ligase: birA.
* Allantoate <=> (S)-Ureidoglycine. Allantoate + H2O <=> (S)-Ureidoglycine + Ammonia + CO2 (R02423, EC 3.5.3.9). Catalysed by allantoate deiminase: ylbB (c0630).
* (S)-Ureidoglycine <=> (S)-Ureidoglycolate. (S)-Ureidoglycine + H2O <=> (S)-Ureidoglycolate + Ammonia (R05554, EC 3.5.3.26). Catalysed by (S)-ureidoglycine aminohydrolase: ylbA (c0629).
* (S)-Ureidoglycolate <=> Urea. (S)-Ureidoglycolate <=> Glyoxylate + Urea (R00776, EC 4.3.2.3). Catalysed by ureidoglycolate lyase: ybbT (c0620).
* HCO3- <=> CO2. HCO3- + H+ <=> CO2 + H2O (R10092, EC 4.2.1.1). Catalysed by carbonic anhydrase: yadF (c0155).
* (S)-Ureidoglycolate <=> Oxalureate. (S)-Ureidoglycolate + NAD+ <=> Oxalureate + NADH + H+ (R02935, EC 1.1.1.350). Catalysed by ureidoglycolate dehydrogenase (NAD+): c0631.
* (S)-Ureidoglycolate <=> Oxalureate. (S)-Ureidoglycolate + NADP+ <=> Oxalureate + NADPH + H+ (R02936, EC 1.1.1.154). Catalysed by ureidoglycolate dehydrogenase (NAD+): c0631.
* Starch <=> Dextrin. Starch <=> Dextrin + Maltose (R02112, EC 3.2.1.1). Catalysed by alpha-amylase: amyA (c2342), malS (c4392).
* Maltodextrin <=> Maltose. Maltodextrin + H2O <=> Maltose (R11262, EC 3.2.1.1). Catalysed by alpha-amylase: amyA, malS.
* Maltose <=> D-Glucose. Maltose + H2O <=> 2 D-Glucose (R00028, EC 3.2.1.20). Catalysed by alpha-glucosidase: malZ, c4497.
* Maltose <=> D-Glucose. Amylose + n D-Glucose <=> n Maltose (R05196, EC 2.4.1.25). Catalysed by 4-alpha-glucanotransferase: malQ.
* Tetrahydrobiopterin <=> 7,8-Dihydrobiopterin. Tetrahydrobiopterin + NADP+ <=> 7,8-Dihydrobiopterin + NADPH + H+ (R11765, EC 1.5.1.3). Catalysed by dihydrofolate reductase: folA.
* O-Acetyl-L-serine <=> S-Sulfo-L-cysteine. O-Acetyl-L-serine + Thiosulfate <=> S-Sulfo-L-cysteine + Acetate (R03132, EC 2.5.1.144). Catalysed by S-sulfo-L-cysteine synthase (O-acetyl-L-serine-dependent): cysM (c2955).
* Naringenin <=> Naringenin 7-O-beta-D-glucoside. Naringenin 7-O-beta-D-glucoside + H2O <=> Naringenin + beta-D-Glucose (R13081, EC 3.2.1.21). Catalysed by beta-glucosidase: bglX.
* N-Acetylneuraminate <=> N-Acetyl-D-mannosamine. N-Acetylneuraminate <=> N-Acetyl-D-mannosamine + Pyruvate (R01811, EC 4.1.3.3). Catalysed by N-acetylneuraminate lyase: c3639, nanA (c3979).
* (S)-4-Hydroxymandelonitrile <=> Dhurrin. Dhurrin + H2O <=> (S)-4-Hydroxymandelonitrile + beta-D-Glucose (R10035, EC 3.2.1.21). Catalysed by beta-glucosidase: bglX.
* 3-Dehydrosphinganine <=> Oxidized ceramide. 3-Dehydrosphinganine + Acyl-CoA <=> Oxidized ceramide + CoA (R13552, EC 2.3.1.-). Catalysed by bacterial ceramide synthase: yghO (c3711).
* Galactosylceramide <=> Sulfatide. Sulfatide + H2O <=> Galactosylceramide + Sulfate (R04856, EC 3.1.6.1). Catalysed by arylsulfatase: c0022, aslA (c4719).
* Reduced FMN <=> FMN. Reduced FMN + NADP+ <=> FMN + NADPH + H+ (R05706, EC 1.5.1.38). Catalysed by FMN reductase: ycbP.
* Reduced FMN <=> Prenylated FMNH2. Dimethylallyl phosphate + Reduced FMN <=> Prenylated FMNH2 + Orthophosphate (R11225, EC 2.5.1.129). Catalysed by flavin prenyltransferase: ubiX.
* L-Ribulose 5-phosphate <=> L-Ribulose. ATP + L-Ribulose <=> ADP + L-Ribulose 5-phosphate (R02439, EC 2.7.1.16). Catalysed by L-ribulokinase: araB.
* S-(Hydroxymethyl)glutathione <=> S-Formylglutathione. S-(Hydroxymethyl)glutathione + NAD+ <=> S-Formylglutathione + NADH + H+ (R06983, EC 1.1.1.284). Catalysed by S-(hydroxymethyl)glutathione dehydrogenase / alcohol dehydrogenase: adhC.
* S-Formylglutathione <=> Formate. S-Formylglutathione + H2O <=> Formate + Glutathione (R00527, EC 3.1.2.12). Catalysed by S-formylglutathione hydrolase: yaiM (c0464), yeiG (c2689).
* Trimethylamine <=> Trimethylamine N-oxide. Trimethylamine + 2 Ferricytochrome c + H2O <=> Trimethylamine N-oxide + 2 Ferrocytochrome c + 2 H+ (R02560, EC 1.7.2.3). Catalysed by trimethylamine-N-oxide reductase (cytochrome c): torA (c1133); trimethylamine-N-oxide reductase (cytochrome c): bisZ (c2286).
* Molybdoenzyme molybdenum cofactor <=> Guanylyl molybdenum cofactor. Molybdoenzyme molybdenum cofactor + GTP <=> Guanylyl molybdenum cofactor + Diphosphate (R11581, EC 2.7.7.77). Catalysed by molybdenum cofactor guanylyltransferase: mobA (c4801).
* Molybdoenzyme molybdenum cofactor <=> Cytidylyl molybdenum cofactor. Molybdoenzyme molybdenum cofactor + CTP <=> Cytidylyl molybdenum cofactor + Diphosphate (R11582, EC 2.7.7.76). Catalysed by molybdenum cofactor cytidylyltransferase: ygfJ (c3455).
* Ureidoacrylate <=> Aminoacrylate. Ureidoacrylate + H2O <=> Aminoacrylate + Carbamate (R09980, EC 3.5.1.110). Catalysed by ureidoacrylate peracid hydrolase: ycdL.
* 5-Oxoproline <=> L-Glutamate. ATP + 5-Oxoproline + 2 H2O <=> ADP + Orthophosphate + L-Glutamate (R00251, EC 3.5.2.9). Catalysed by 5-oxoprolinase (ATP-hydrolysing) subunit A: ybgL (c0792); 5-oxoprolinase (ATP-hydrolysing) subunit B: ybgJ (c0790); 5-oxoprolinase (ATP-hydrolysing) subunit C: ybgK (c0791).
* Propanoate <=> Propanoyl-CoA. ATP + Propanoate + CoA <=> AMP + Diphosphate + Propanoyl-CoA (R00925, EC 6.2.1.1, 6.2.1.17). Catalysed by acetyl-CoA synthetase: acs; propionyl-CoA synthetase: prpE (c0454).
* Propanoate <=> Propanoyl-CoA. Acetyl-CoA + Propanoate <=> Acetate + Propanoyl-CoA (R00928, EC 2.8.3.1). Catalysed by propionate CoA-transferase: c5024, c5300.
* Propanoate <=> Propanoyl phosphate. ATP + Propanoate <=> ADP + Propanoyl phosphate (R01353, EC 2.7.2.1, 2.7.2.15). Catalysed by acetate kinase: ackA; propionate kinase: c3873, tdcD (c4530).
* D-Galactosamine 6-phosphate <=> D-Tagatose 6-phosphate. D-Galactosamine 6-phosphate + H2O <=> D-Tagatose 6-phosphate + Ammonia (R08365, EC 3.5.99.-). Catalysed by D-galactosamine 6-phosphate deaminase/isomerase: c1176, agaS (c3893).
* D-Tagatose 6-phosphate <=> D-Tagatose 1,6-bisphosphate. D-Tagatose 6-phosphate + ATP <=> D-Tagatose 1,6-bisphosphate + ADP (R03236, EC 2.7.1.11). Catalysed by 6-phosphofructokinase 1: pfkA; 6-phosphofructokinase 2: pfkB.
* D-Tagatose 1,6-bisphosphate <=> D-Glyceraldehyde 3-phosphate. D-Tagatose 1,6-bisphosphate <=> Glycerone phosphate + D-Glyceraldehyde 3-phosphate (R01069, EC 4.1.2.40). Catalysed by tagatose 1,6-diphosphate aldolase GatY/KbaY: gatY (c2621), agaY (c3894), c4018, c4284; D-tagatose-1,6-bisphosphate aldolase subunit GatZ/KbaZ: gatZ (c2620), agaZ (c3887).
* D-Tagatose 6-phosphate <=> D-Tagatose 1,6-bisphosphate. CTP + D-Tagatose 6-phosphate <=> CDP + D-Tagatose 1,6-bisphosphate (R03237, EC 2.7.1.11). Catalysed by 6-phosphofructokinase 1: pfkA; 6-phosphofructokinase 2: pfkB.
* D-Tagatose 6-phosphate <=> D-Tagatose 1,6-bisphosphate. UTP + D-Tagatose 6-phosphate <=> UDP + D-Tagatose 1,6-bisphosphate (R03238, EC 2.7.1.11). Catalysed by 6-phosphofructokinase 1: pfkA; 6-phosphofructokinase 2: pfkB.
* D-Tagatose 6-phosphate <=> D-Tagatose 1,6-bisphosphate. ITP + D-Tagatose 6-phosphate <=> IDP + D-Tagatose 1,6-bisphosphate (R03239, EC 2.7.1.11). Catalysed by 6-phosphofructokinase 1: pfkA; 6-phosphofructokinase 2: pfkB.
* myo-Inositol 4-phosphate <=> myo-Inositol. myo-Inositol 4-phosphate + H2O <=> myo-Inositol + Orthophosphate (R01186, EC 3.1.3.25). Catalysed by myo-inositol-1(or 4)-monophosphatase: suhB.
* Glycerone <=> Glycerone phosphate. Phosphoenolpyruvate + Glycerone <=> Pyruvate + Glycerone phosphate (R01012, EC 2.7.1.121). Catalysed by phosphoenolpyruvate---glycerone phosphotransferase subunit DhaK: ycgT (c1658); phosphoenolpyruvate---glycerone phosphotransferase subunit DhaL: c1657; phosphoenolpyruvate---glycerone phosphotransferase subunit DhaM: ycgC (c1656).
* Glycerone <=> Glycerol. Glycerol + NAD+ <=> Glycerone + NADH + H+ (R01034, EC 1.1.1.6). Catalysed by glycerol dehydrogenase: gldA (c4904).
* 4-Aminobutyraldehyde <=> 4-Aminobutanoate. 4-Aminobutyraldehyde + NAD+ + H2O <=> 4-Aminobutanoate + NADH + H+ (R02549, EC 1.2.1.19). Catalysed by aminobutyraldehyde dehydrogenase: ydcW.
* Putrescine <=> N-Acetylputrescine. Acetyl-CoA + Putrescine <=> CoA + N-Acetylputrescine (R01154, EC 2.3.1.57). Catalysed by diamine N-acetyltransferase: speG (c1974).
* Putrescine <=> 4-Aminobutyraldehyde. Putrescine + 2-Oxoglutarate <=> 4-Aminobutyraldehyde + L-Glutamate (R01155, EC 2.6.1.82). Catalysed by putrescine aminotransferase: ygjG.
* 3,4-Dihydroxymandelaldehyde <=> 3,4-Dihydroxyphenylethyleneglycol. 3,4-Dihydroxyphenylethyleneglycol + NAD+ <=> 3,4-Dihydroxymandelaldehyde + NADH + H+ (R04880, EC 1.1.1.1). Catalysed by S-(hydroxymethyl)glutathione dehydrogenase / alcohol dehydrogenase: adhC; acetaldehyde dehydrogenase / alcohol dehydrogenase: adhE; alcohol dehydrogenase, propanol-preferring: adhP; alcohol dehydrogenase: yiaY (c4410).
* Creatinine <=> N-Methylhydantoin. Creatinine + H2O <=> N-Methylhydantoin + Ammonia (R02922, EC 3.5.4.21). Catalysed by cytosine/creatinine deaminase: codA.
* L-Glutamate 5-semialdehyde <=> L-Glutamate. L-Glutamate 5-semialdehyde + NAD+ + H2O <=> L-Glutamate + NADH + H+ (R00245, EC 1.2.1.88). Catalysed by RHH-type transcriptional regulator, proline utilization regulon repressor / proline dehydrogenase / delta 1-pyrroline-5-carboxylate dehydrogenase: putA.
* 3'-Phosphoadenylyl sulfate <=> Adenylyl sulfate. 3'-Phosphoadenylyl sulfate + H2O <=> Adenylyl sulfate + Orthophosphate (R00508, EC 3.1.3.7). Catalysed by 3'(2'), 5'-bisphosphate nucleotidase: cysQ (c5313).
* D-Tagatose <=> D-Tagatose 6-phosphate. ATP + D-Tagatose <=> ADP + D-Tagatose 6-phosphate (R02927, EC 2.7.1.101). Catalysed by tagatose kinase: c4014, c4021.
* Galactitol <=> Galactitol 1-phosphate. Galactitol + Protein N(pi)-phospho-L-histidine <=> Galactitol 1-phosphate + Protein histidine (R05570, EC 2.7.1.200). Catalysed by galactitol PTS system EIIA component: gatA (c2619), c4277; galactitol PTS system EIIB component: gatB (c2618), c4278; galactitol PTS system EIIC component: gatC (c2617), c4279.
* Galactitol 1-phosphate <=> D-Tagatose 6-phosphate. Galactitol 1-phosphate + NAD+ <=> D-Tagatose 6-phosphate + NADH + H+ (R05571, EC 1.1.1.251). Catalysed by galactitol-1-phosphate 5-dehydrogenase: gatD (c2616).
* D-Galactose <=> D-Tagatose (R13545, EC 5.3.1.4). Catalysed by L-arabinose isomerase: araA.
* Lactose <=> alpha-D-Glucose + D-Galactose. Lactose + H2O <=> alpha-D-Glucose + D-Galactose (R01678, EC 3.2.1.23). Catalysed by beta-galactosidase: lacZ (c0459); evolved beta-galactosidase subunit alpha: ebgA (c3833); evolved beta-galactosidase subunit beta: ebgC (c3834).
* Raffinose <=> Sucrose. Raffinose + H2O <=> D-Galactose + Sucrose (R01103, EC 3.2.1.22). Catalysed by alpha-galactosidase: melA (c5124).
* Melibiose <=> D-Glucose. Melibiose + H2O <=> D-Galactose + D-Glucose (R01101, EC 3.2.1.22). Catalysed by alpha-galactosidase: melA.
* D-Gal alpha 1->6D-Gal alpha 1->6D-Glucose <=> D-Galactose. D-Gal alpha 1->6D-Gal alpha 1->6D-Glucose + H2O <=> D-Galactose + Melibiose (R05549, EC 3.2.1.22). Catalysed by alpha-galactosidase: melA.
* Raffinose <=> Stachyose. Stachyose + H2O <=> Raffinose + D-Galactose (R03634, EC 3.2.1.22). Catalysed by alpha-galactosidase: melA.
* sn-Glycerol 3-phosphate <=> Glycerone phosphate. sn-Glycerol 3-phosphate + NAD+ <=> Glycerone phosphate + NADH + H+ (R00842, EC 1.1.1.94). Catalysed by glycerol-3-phosphate dehydrogenase (NAD(P)+): gpsA (c4430).
* sn-Glycerol 3-phosphate <=> Glycerone phosphate. sn-Glycerol 3-phosphate + NADP+ <=> Glycerone phosphate + NADPH + H+ (R00844, EC 1.1.1.94). Catalysed by glycerol-3-phosphate dehydrogenase (NAD(P)+): gpsA.
* sn-Glycerol 3-phosphate <=> Glycerol. ATP + Glycerol <=> ADP + sn-Glycerol 3-phosphate (R00847, EC 2.7.1.30). Catalysed by glycerol kinase: glpK (c4878).
* sn-Glycerol 3-phosphate <=> Glycerone phosphate. sn-Glycerol 3-phosphate + FAD <=> Glycerone phosphate + FADH2 (R00848, EC 1.1.5.3). Catalysed by glycerol-3-phosphate dehydrogenase: glpA (c2782), glpD (c4203); glycerol-3-phosphate dehydrogenase subunit B: glpB (c2783); glycerol-3-phosphate dehydrogenase subunit C: glpC (c2784).
* sn-Glycerol 3-phosphate <=> 1-Acyl-sn-glycerol 3-phosphate. Acyl phosphate + sn-Glycerol 3-phosphate <=> 1-Acyl-sn-glycerol 3-phosphate + Orthophosphate (R12241, EC 2.3.1.275). Catalysed by acyl phosphate:glycerol-3-phosphate acyltransferase: ygiH (c3809).
* 1-Organyl-2-lyso-sn-glycero-3-phosphocholine <=> 1-Radyl-2-acyl-sn-glycero-3-phosphocholine. 1-Radyl-2-acyl-sn-glycero-3-phosphocholine + H2O <=> 1-Organyl-2-lyso-sn-glycero-3-phosphocholine + Carboxylate (R07387, EC 3.1.1.4). Catalysed by phospholipase A1/A2: pldA.
* 1,2-Diacyl-sn-glycerol <=> Phosphatidate. ATP + 1,2-Diacyl-sn-glycerol <=> ADP + Phosphatidate (R02240, EC 2.7.1.107). Catalysed by diacylglycerol kinase (ATP): dgkA (c5013).
* N-Acetyl-D-glucosamine 6-phosphate <=> D-Glucosamine 6-phosphate. N-Acetyl-D-glucosamine 6-phosphate + H2O <=> D-Glucosamine 6-phosphate + Acetate (R02059, EC 3.5.1.25). Catalysed by N-acetylglucosamine-6-phosphate deacetylase: nagA (c0752).
* N-Acetyl-D-glucosamine 6-phosphate <=> N-Acetyl-D-mannosamine 6-phosphate (R02087, EC 5.1.3.9). Catalysed by N-acylglucosamine-6-phosphate 2-epimerase: yhcJ (c3977).
* N-Acetyl-D-glucosamine 6-phosphate <=> N-Acetylmuramic acid 6-phosphate. (R)-Lactate + N-Acetyl-D-glucosamine 6-phosphate <=> N-Acetylmuramic acid 6-phosphate + H2O (R08555, EC 4.2.1.126). Catalysed by N-acetylmuramic acid 6-phosphate etherase: yfeU (c2961).
* Ethylene glycol <=> Glycolaldehyde. Ethylene glycol + NAD+ <=> Glycolaldehyde + NADH + H+ (R01781, EC 1.1.1.77). Catalysed by lactaldehyde reductase: fucO (c3367).
* Phytic acid <=> Inositol 1,2,3,5,6-pentakisphosphate. Phytic acid + H2O <=> Inositol 1,2,3,5,6-pentakisphosphate + Orthophosphate (R03372, EC 3.1.3.26). Catalysed by 4-phytase / acid phosphatase: appA.
* Lactosylceramide <=> Globotriaosylceramide. H2O + Globotriaosylceramide <=> D-Galactose + Lactosylceramide (R05961, EC 3.2.1.22). Catalysed by alpha-galactosidase: melA.
* Pectate <=> 4-(4-Deoxy-alpha-D-gluc-4-enuronosyl)-D-galacturonate. Pectate <=> 4-(4-Deoxy-alpha-D-gluc-4-enuronosyl)-D-galacturonate + Pectate (R02361, EC 4.2.2.9). Catalysed by pectate disaccharide-lyase: c0323.
* 4-(4-Deoxy-alpha-D-gluc-4-enuronosyl)-D-galacturonate <=> 5-Dehydro-4-deoxy-D-glucuronate. 4-(4-Deoxy-alpha-D-gluc-4-enuronosyl)-D-galacturonate <=> 2 5-Dehydro-4-deoxy-D-glucuronate (R04382, EC 4.2.2.6). Catalysed by oligogalacturonide lyase: c0319.
* 5-Dehydro-4-deoxy-D-glucuronate <=> (4S)-4,6-Dihydroxy-2,5-dioxohexanoate (R04383, EC 5.3.1.17). Catalysed by 4-deoxy-L-threo-5-hexosulose-uronate ketol-isomerase: kduI (c3440).
* Digalacturonate <=> 4-Deoxy-L-threo-hex-4-enopyranuronate. Digalacturonate <=> 4-Deoxy-L-threo-hex-4-enopyranuronate + D-Galacturonate (R13198, EC 4.2.2.6). Catalysed by oligogalacturonide lyase: c0319.
* Ethanolamine <=> Acetaldehyde. Ethanolamine <=> Acetaldehyde + Ammonia (R00749, EC 4.3.1.7). Catalysed by ethanolamine ammonia-lyase large subunit: eutB (c2975); ethanolamine ammonia-lyase small subunit: eutC (c2974); ethanolamine utilization protein EutA: c2976.
* CDP-diacylglycerol <=> Phosphatidylglycerophosphate. CDP-diacylglycerol + sn-Glycerol 3-phosphate <=> CMP + Phosphatidylglycerophosphate (R01801, EC 2.7.8.5). Catalysed by CDP-diacylglycerol---glycerol-3-phosphate 3-phosphatidyltransferase: pgsA (c2325).
* Phosphatidylglycerophosphate <=> Phosphatidylglycerol. Phosphatidylglycerophosphate + H2O <=> Phosphatidylglycerol + Orthophosphate (R02029, EC 3.1.3.27). Catalysed by phosphatidylglycerophosphatase A: pgpA (c0529); phosphatidylglycerophosphatase B: pgpB (c1747).
* Cardiolipin <=> Phosphatidylglycerol. 2 Phosphatidylglycerol <=> Cardiolipin + Glycerol (R07390, EC 2.7.8.-). Catalysed by cardiolipin synthase A/B: ybhO (c0872), cls (c1713).
* Cardiolipin <=> Phosphatidylglycerol. Phosphatidylglycerol + Phosphatidylethanolamine <=> Cardiolipin + Ethanolamine (R11062, EC 2.7.8.-). Catalysed by cardiolipin synthase C: ymdC (c1310).
* D-Glucose 6-phosphate <=> D-Glucose. ATP + D-Glucose <=> ADP + D-Glucose 6-phosphate (R00299, EC 2.7.1.2). Catalysed by glucokinase: glk.
* D-Glucose 6-phosphate <=> D-Fructose 6-phosphate (R00771, EC 5.3.1.9). Catalysed by glucose-6-phosphate isomerase: pgi.
* Lactosylceramide <=> Glucosylceramide. Lactosylceramide + H2O <=> Glucosylceramide + D-Galactose (R03355, EC 3.2.1.23). Catalysed by beta-galactosidase: lacZ.
* Glutathione <=> Cys-Gly. Glutathione + H2O <=> Cys-Gly + L-Glutamate (R00494, EC 3.4.19.13). Catalysed by gamma-glutamyltranspeptidase / glutathione hydrolase: ggt (c4236).
* Cys-Gly <=> Glycine + L-Cysteine. Cys-Gly + H2O <=> L-Cysteine + Glycine (R00899, EC 3.4.11.1, 3.4.11.2, 3.4.11.23, 3.4.13.-). Catalysed by leucyl aminopeptidase: pepA (c5360); aminopeptidase N: pepN (c1075); dipeptidase D: pepD (c0383); PepB aminopeptidase: pepB (c3048).
* Glutathione <=> (5-L-Glutamyl)-L-amino acid. Glutathione + L-Amino acid <=> Cys-Gly + (5-L-Glutamyl)-L-amino acid (R01262, EC 2.3.2.2). Catalysed by gamma-glutamyltranspeptidase / glutathione hydrolase: ggt.
* Glutathione <=> R-S-Glutathione. RX + Glutathione <=> Halide + R-S-Glutathione (R03522, EC 2.5.1.18). Catalysed by glutathione S-transferase: yliJ (c0923), gst (c2027), yfcF (c2844).
* R-S-Glutathione <=> R-S-Cysteinylglycine. R-S-Glutathione + H2O <=> R-S-Cysteinylglycine + L-Glutamate (R03916, EC 2.3.2.2). Catalysed by gamma-glutamyltranspeptidase / glutathione hydrolase: ggt.
* R-S-Cysteinylglycine <=> S-Substituted L-cysteine. R-S-Cysteinylglycine + H2O <=> S-Substituted L-cysteine + Glycine (R04951, EC 3.4.11.1, 3.4.11.2, 3.4.11.23, 3.4.13.-). Catalysed by leucyl aminopeptidase: pepA; aminopeptidase N: pepN; dipeptidase D: pepD; PepB aminopeptidase: pepB.
* Glutathione disulfide <=> Glutathione. 2 Glutathione + NADP+ <=> Glutathione disulfide + NADPH + H+ (R00115, EC 1.8.1.7). Catalysed by glutathione reductase (NADPH): gor (c4299).
* Glutathione <=> 5-Oxoproline + Cys-Gly. Glutathione <=> Cys-Gly + 5-Oxoproline (R11861, EC 4.3.2.7). Catalysed by glutathione-specific gamma-glutamylcyclotransferase: chaC (c1678).
* Glutathione disulfide <=> Glutathione. Hydrogen peroxide + 2 Glutathione <=> Glutathione disulfide + 2 H2O (R00274, EC 1.11.1.9). Catalysed by glutathione peroxidase: btuE (c2106).
* L-Fucose <=> L-Fuculose (R03163, EC 5.3.1.25, 5.3.1.3). Catalysed by L-fucose/D-arabinose isomerase: fucI (c3371).
* L-Fuculose 1-phosphate <=> Glycerone phosphate. L-Fuculose 1-phosphate <=> Glycerone phosphate + (S)-Lactaldehyde (R02262, EC 4.1.2.17). Catalysed by L-fuculose-phosphate aldolase: fucA.
* Pyridoxal <=> Pyridoxal phosphate. Pyridoxal phosphate + H2O <=> Pyridoxal + Orthophosphate (R00173, EC 3.1.3.74). Catalysed by pyridoxal phosphatase: ybhA (c0843); sugar-phosphatase / pyridoxal phosphatase: c4748.
* (R,R)-Tartaric acid <=> Oxaloacetate. (R,R)-Tartaric acid <=> Oxaloacetate + H2O (R00339, EC 4.2.1.32). Catalysed by L(+)-tartrate dehydratase alpha subunit: ttdA (c3812); L(+)-tartrate dehydratase beta subunit: ttdB (c3813).
* 4-Hydroxy-2-oxoglutarate <=> Glyoxylate. 4-Hydroxy-2-oxoglutarate <=> Pyruvate + Glyoxylate (R00470, EC 4.1.3.42). Catalysed by 2-dehydro-3-deoxyphosphogluconate aldolase / (4S)-4-hydroxy-2-oxoglutarate aldolase: eda.
* L-Asparagine <=> L-Aspartate. ATP + L-Aspartate + Ammonia <=> AMP + Diphosphate + L-Asparagine (R00483, EC 6.3.1.1). Catalysed by aspartate--ammonia ligase: asnA (c4672).
* L-Asparagine <=> L-Aspartate. L-Asparagine + H2O <=> L-Aspartate + Ammonia (R00485, EC 3.5.1.1). Catalysed by L-asparaginase: ansA (c2171), ansB (c3543); L-asparaginase / beta-aspartyl-peptidase: ybiK (c0913).
* L-Asparagine <=> L-Aspartate. ATP + L-Aspartate + L-Glutamine + H2O <=> AMP + Diphosphate + L-Asparagine + L-Glutamate (R00578, EC 6.3.5.4). Catalysed by asparagine synthase (glutamine-hydrolysing): asnB (c0749).
* ITP <=> IDP. ITP + H2O <=> IDP + Orthophosphate (R00719, EC 3.6.1.73). Catalysed by inosine/xanthosine triphosphatase: yjjX (c5481).
* ITP <=> IMP. ITP + H2O <=> IMP + Diphosphate (R00720, EC 3.6.1.66). Catalysed by XTP/dITP diphosphohydrolase: yggV; nucleoside triphosphate diphosphatase: mazG.
* ITP <=> IDP. ATP + IDP <=> ADP + ITP (R00722, EC 2.7.4.6). Catalysed by nucleoside-diphosphate kinase: ndk.
* Ethanol <=> Acetaldehyde. Ethanol + NADP+ <=> Acetaldehyde + NADPH + H+ (R00746, EC 1.1.1.2). Catalysed by alcohol/geraniol dehydrogenase (NADP+): yjgB (c5370); alcohol dehydrogenase (NADP+): yahK (c0447).
* Ethanol <=> Acetaldehyde. Ethanol + NAD+ <=> Acetaldehyde + NADH + H+ (R00754, EC 1.1.1.1). Catalysed by S-(hydroxymethyl)glutathione dehydrogenase / alcohol dehydrogenase: adhC; alcohol dehydrogenase: eutG (c2978); acetaldehyde dehydrogenase / alcohol dehydrogenase: adhE; alcohol dehydrogenase, propanol-preferring: adhP; alcohol dehydrogenase: yiaY.
* D-Sorbitol <=> D-Fructose. D-Sorbitol + NAD+ <=> D-Fructose + NADH + H+ (R00875, EC 1.1.1.14). Catalysed by L-iditol 2-dehydrogenase: ydjJ.
* D-Ribose <=> D-Ribose 5-phosphate. ATP + D-Ribose <=> ADP + D-Ribose 5-phosphate (R01051, EC 2.7.1.15). Catalysed by ribokinase: rbsK (c4680).
* ADP-ribose <=> D-Ribose 5-phosphate. ADP-ribose + H2O <=> AMP + D-Ribose 5-phosphate (R01054, EC 3.6.1.13, 3.6.1.-). Catalysed by ADP-ribose diphosphatase: yqiE (c3780); ADP compounds hydrolase: yrfE (c4167).
* Butanal <=> Butanoyl-CoA. Butanal + CoA + NAD+ <=> Butanoyl-CoA + NADH + H+ (R01172, EC 1.2.1.10). Catalysed by acetaldehyde dehydrogenase / alcohol dehydrogenase: adhE.
* 2-Oxosuccinamate <=> Oxaloacetate. 2-Oxosuccinamate + H2O <=> Oxaloacetate + Ammonia (R00348, EC 3.5.1.3). Catalysed by omega-amidase: yafV.
* Phenyllactate <=> Phenylpyruvate. Phenyllactate + NAD+ <=> Phenylpyruvate + NADH + H+ (R01370, EC 1.1.1.237). Catalysed by hydroxycarboxylate dehydrogenase B: ybiC (c0885).
* Phenyllactate <=> Phenylpyruvate. Phenyllactate + NADP+ <=> Phenylpyruvate + NADPH + H+ (R01371, EC 1.1.1.237). Catalysed by hydroxycarboxylate dehydrogenase B: ybiC.
* Acyl-[acyl-carrier protein] <=> trans-2,3-Dehydroacyl-[acyl-carrier protein]. Acyl-[acyl-carrier protein] + NADP+ <=> trans-2,3-Dehydroacyl-[acyl-carrier protein] + NADPH + H+ (R01404, EC 1.3.1.10). Catalysed by enoyl-[acyl-carrier protein] reductase I: fabI.
* 5-Methylcytosine <=> Thymine. 5-Methylcytosine + H2O <=> Thymine + Ammonia (R01411, EC 3.5.4.1). Catalysed by cytosine/creatinine deaminase: codA.
* D-Xylose <=> D-Xylulose (R01432, EC 5.3.1.5). Catalysed by xylose isomerase: xylA.
* Cob(I)alamin <=> Cobamide coenzyme. ATP + Cob(I)alamin <=> Triphosphate + Cobamide coenzyme (R01492, EC 2.5.1.154, 2.5.1.17). Catalysed by ethanolamine utilization cobalamin adenosyltransferase: c2984; cob(I)alamin adenosyltransferase: btuR.
* Deoxycytidine <=> dCMP. dCMP + H2O <=> Deoxycytidine + Orthophosphate (R01664, EC 3.1.3.5, 3.1.3.89, 3.1.3.-). Catalysed by 5'-nucleotidase: nagD; 5'/3'-nucleotidase: surE; 5'-nucleotidase: yfdR; 5'-deoxynucleotidase: yfbR; pyrimidine 5'-nucleotidase: yjjG; 5'-nucleotidase / UDP-sugar diphosphatase: ushA.
* Butanoic acid <=> Butanoyl-CoA. Butanoyl-CoA + Acetate <=> Butanoic acid + Acetyl-CoA (R01179, EC 2.8.3.8). Catalysed by acetate CoA/acetoacetate CoA-transferase alpha subunit: atoD; acetate CoA/acetoacetate CoA-transferase beta subunit: atoA; acetate CoA-transferase: ydiF.
* Pyridoxal <=> Pyridoxine. Pyridoxine + NADP+ <=> Pyridoxal + NADPH + H+ (R01708, EC 1.1.1.65). Catalysed by pyridoxine 4-dehydrogenase: ydbC (c1832).
* Pyridoxal <=> Pyridoxamine. Pyridoxamine + H2O + Oxygen <=> Pyridoxal + Ammonia + Hydrogen peroxide (R01710, EC 1.4.3.5). Catalysed by pyridoxamine 5'-phosphate oxidase: pdxH.
* Pyridoxal <=> Pyridoxine. Pyridoxine + Oxygen <=> Pyridoxal + Hydrogen peroxide (R01711, EC 1.4.3.5). Catalysed by pyridoxamine 5'-phosphate oxidase: pdxH.
* (R)-S-Lactoylglutathione <=> (R)-Lactate. (R)-S-Lactoylglutathione + H2O <=> Glutathione + (R)-Lactate (R01736, EC 3.1.2.6). Catalysed by hydroxyacylglutathione hydrolase: gloB (c0249), ycbL (c1069).
* 2-Keto-D-gluconic acid <=> D-Gluconic acid. D-Gluconic acid + NADP+ <=> 2-Keto-D-gluconic acid + NADPH + H+ (R01739, EC 1.1.1.215). Catalysed by glyoxylate/hydroxypyruvate/2-ketogluconate reductase: yiaE.
* O-Acetyl-L-homoserine <=> L-Homoserine. Acetyl-CoA + L-Homoserine <=> CoA + O-Acetyl-L-homoserine (R01776, EC 2.3.1.31). Catalysed by homoserine O-succinyltransferase/O-acetyltransferase: metA.
* Quinate <=> 3-Dehydroquinate. Quinate + NAD+ <=> 3-Dehydroquinate + NADH + H+ (R01872, EC 1.1.1.282). Catalysed by quinate/shikimate dehydrogenase: ydiB.
* Glutathionylspermidine <=> Spermidine + Glutathione. ATP + Glutathione + Spermidine <=> ADP + Orthophosphate + Glutathionylspermidine (R01917, EC 6.3.1.8). Catalysed by glutathionylspermidine amidase/synthetase: gsp (c3725).
* Glutathionylspermidine <=> Spermidine + Glutathione. Glutathionylspermidine + H2O <=> Glutathione + Spermidine (R01918, EC 3.5.1.78). Catalysed by glutathionylspermidine amidase/synthetase: gsp.
* O-Acetyl-L-homoserine <=> L-Homocysteine. O-Acetyl-L-homoserine + Thiosulfate + Thioredoxin + H+ <=> L-Homocysteine + Sulfite + Thioredoxin disulfide + Acetate (R02026). Catalysed by cystathionine gamma-synthase: metB.
* Mannitol <=> D-Mannitol 1-phosphate. D-Mannitol 1-phosphate + H2O <=> Mannitol + Orthophosphate (R02167, EC 3.1.3.22). Catalysed by mannitol-1-/sugar-/sorbitol-6-phosphatase: yfbT (c2834); mannitol-1-/sugar-/sorbitol-6-/2-deoxyglucose-6-phosphatase: yniC (c2126).
* D-Mannitol 1-phosphate <=> D-Fructose 6-phosphate. D-Mannitol 1-phosphate + NAD+ <=> D-Fructose 6-phosphate + NADH + H+ (R00758, EC 1.1.1.17). Catalysed by mannitol-1-phosphate 5-dehydrogenase: mtlD (c4417).
* Propane-1,2-diol <=> (S)-Lactaldehyde. Propane-1,2-diol + NAD+ <=> (S)-Lactaldehyde + NADH + H+ (R02257, EC 1.1.1.77). Catalysed by lactaldehyde reductase: fucO.
